seed_model_SEED_model (FarukEfe/McMasterU-iGEM-2025-Modelling): Terpenoid backbone biosynthesis
Organism: an organism or community that the file does not name
24 reactions.
The model file names no subsystems; reactions are grouped by the subsystem or pathway that their identifiers have in BiGG, VMH, KEGG or MetaCyc, so a group may be only a fragment of its pathway.

- Isopentenyldiphosphate ⇌ DMAPP in the mitochondria_0. Isopentenyl-diphosphate delta3-delta2-isomerase (EC 5.3.3.2), encoded by unknown gene.
- Isopentenyldiphosphate + DMAPP → PPi + H+ + Geranyldiphosphate in the mitochondria_0. Dimethylallyl-diphosphate:isopentenyl-diphosphate (EC 2.5.1.1), encoded by unknown gene.
- Isopentenyldiphosphate + Farnesyldiphosphate → PPi + H+ + Geranylgeranyl diphosphate in the mitochondria_0. trans trans Farnesyl diphosphate isopentenyl diphosphate farnesyltranstransferase m0 (EC 2.5.1.29), encoded by unknown gene.
- Isopentenyldiphosphate + Farnesyldiphosphate → PPi + H+ + Geranylgeranyl diphosphate in the endoplasmic_Reticulum_0. trans trans Farnesyl diphosphate isopentenyl diphosphate farnesyltranstransferase r0 (EC 2.5.1.29), encoded by unknown gene.
- 2 NADPH + 2 H+ + HMG-CoA → 2 NADP + CoA + Mevalonic acid in the cytosol_0. Mevalonate NADP plus oxidoreductase CoA acylating (EC 1.1.1.34), encoded by unknown gene.
- ATP + Mevalonic acid → ADP + H+ + 5-phosphomevalonate in the cytosol_0. ATP:(R)-mevalonate 5-phosphotransferase (EC 2.7.1.36), encoded by unknown gene.
- ATP + H+ + 5-phosphomevalonate ⇌ ADP + 5-diphosphomevalonate in the cytosol_0. ATP:(R)-5-phosphomevalonate phosphotransferase (EC 2.7.4.2), encoded by unknown gene.
- ATP + 5-diphosphomevalonate → ADP + Phosphate + CO2 + Isopentenyldiphosphate in the cytosol_0. ATP R 5 diphosphomevalonate carboxy lyase adding ATP isopentenyl diphosphate forming (EC 4.1.1.33), encoded by unknown gene.
- Isopentenyldiphosphate ⇌ DMAPP in the cytosol_0. Isopentenyl-diphosphate delta3-delta2-isomerase (EC 5.3.3.2), encoded by unknown gene.
- Isopentenyldiphosphate + DMAPP → PPi + H+ + Geranyldiphosphate in the cytosol_0. Dimethylallyl-diphosphate:isopentenyl-diphosphate (EC 2.5.1.1), encoded by unknown gene.
- Isopentenyldiphosphate + Geranyldiphosphate → PPi + H+ + Farnesyldiphosphate in the cytosol_0. Geranyl-diphosphate:isopentenyl-diphosphate geranyltrans-transferase (EC 2.5.1.10), encoded by unknown gene.
- 2 NADPH + 2 H+ + HMG-CoA → 2 NADP + CoA + Mevalonic acid in the endoplasmic_Reticulum_0. Mevalonate NADP plus oxidoreductase CoA acylating r0 (EC 1.1.1.34), encoded by unknown gene.
- ATP + H+ + 5-phosphomevalonate ⇌ ADP + 5-diphosphomevalonate in the peroxisome_0. ATP:(R)-5-phosphomevalonate phosphotransferase (EC 2.7.4.2), encoded by unknown gene.
- ATP + 5-diphosphomevalonate → ADP + Phosphate + CO2 + Isopentenyldiphosphate in the peroxisome_0. ATP R 5 diphosphomevalonate carboxy lyase adding ATP isopentenyl diphosphate forming x0 (EC 4.1.1.33), encoded by unknown gene.
- CTP + 2-C-methyl-D-erythritol4-phosphate ⇌ PPi + 4--cytidine5-diphospho-2-C-methyl-D-erythritol in the stroma_0. CTP: 2-C-Methyl-D-erythritol 4-phosphate cytidylyltransferase (EC 2.7.7.60), encoded by unknown gene.
- ATP + 4--cytidine5-diphospho-2-C-methyl-D-erythritol → ADP + H+ + 2-phospho-4--cytidine5-diphospho-2-C-methyl-D-erythritol in the stroma_0. ATP 4 Cytidine 5 diphospho 2 C methyl D erythritol 2 phosphotransferase d0 (EC 2.7.1.148), encoded by unknown gene.
- 2-phospho-4--cytidine5-diphospho-2-C-methyl-D-erythritol → CMP + 2-C-methyl-D-erythritol2-4-cyclodiphosphate in the stroma_0. 2 Phospho 4 cytidine 5 diphospho 2 C methyl D erythritol CMP lyase cyclizing d0 (EC 4.6.1.12), encoded by unknown gene.
- NADP + 2-C-methyl-D-erythritol4-phosphate ⇌ NADPH + H+ + 1-deoxy-D-xylulose5-phosphate in the stroma_0. 1-Deoxy-D-xylulose-5-phosphate isomeroreductase (EC 1.1.1.267), encoded by unknown gene.
- NADPH + H+ + 1-Hydroxy-2-methyl-2-butenyl 4-diphosphate → H2O + NADP + Isopentenyldiphosphate in the stroma_0. isopentenyl-diphosphate:NAD(P)+ oxidoreductase (EC 1.17.1.2), encoded by unknown gene.
- Isopentenyldiphosphate ⇌ DMAPP in the stroma_0. Isopentenyl-diphosphate delta3-delta2-isomerase (EC 5.3.3.2), encoded by unknown gene.
- Isopentenyldiphosphate + Farnesyldiphosphate → PPi + H+ + Geranylgeranyl diphosphate in the stroma_0. trans trans Farnesyl diphosphate isopentenyl diphosphate farnesyltranstransferase d0 (EC 2.5.1.29), encoded by unknown gene.
- NADPH + H+ + 1-Hydroxy-2-methyl-2-butenyl 4-diphosphate → H2O + NADP + DMAPP in the stroma_0. dimethyallyl diphosphate:NADP+ oxidoreductase (EC 1.17.1.2), encoded by unknown gene.
- NADH + H+ + 1-Hydroxy-2-methyl-2-butenyl 4-diphosphate → H2O + NAD + DMAPP in the stroma_0. 1-hydroxy-2-methyl-2-(E)-butenyl 4-diphosphate reductase (dmpp) (EC 1.17.1.2), encoded by unknown gene.
- NADH + H+ + 1-Hydroxy-2-methyl-2-butenyl 4-diphosphate → H2O + NAD + Isopentenyldiphosphate in the stroma_0. isopentenyl diphosphate NAD plus oxidoreductase d0 (EC 1.17.1.2), encoded by unknown gene.